One subsystem of 1354301.0 (lanl/friendlyNets), a genome-scale metabolic model of Clostridium sp. BL8: 3 reactions and 3 genes.
The model file names no subsystems; reactions are grouped by the subsystem or pathway that their identifiers have in BiGG, VMH, KEGG or MetaCyc, so a group may be only a fragment of its pathway.

1. L-aspartate 1-carboxy-lyase (beta-alanine-forming), EC 4.1.1.11, 4.1.1.15
   L-Aspartate + H+ => beta-Alanine + CO2  (cytosol)
   Genes: EQB87796.1

2. 3-aminopropanal:NAD+ oxidoreductase, EC 1.2.1.-, 1.2.1.19, 1.2.1.3
   NADH + 2 H+ + beta-Alanine <=> 3-Aminopropanal + H2O + NAD  (cytosol)
   Genes: EQB86735.1

3. (R)-Pantoate:beta-alanine ligase (AMP-forming), EC 6.3.2.1
   Pantoate + ATP + beta-Alanine => PPi + AMP + 2 H+ + PAN  (cytosol)
   Genes: EQB87795.1

Subsystem: beta-Alanine metabolism